AGORA2 Salmonella enterica subsp enterica serovar Agona str 15 H 03: genome-scale metabolic model of Salmonella enterica subsp enterica serovar Agona str 15 H 03 (version 2.01)
AGORA2 reconstructs the metabolism of human-associated microbes: drafts from KBase/ModelSEED refined with the DEMETER pipeline (Heinken et al. 2023, PMID 36658342).

The model has 2346 reactions, 2124 metabolites and 1429 genes. Metabolites by compartment: cytosol 1708, extracellular space 208, periplasm 208.

Subsystems (reactions, genes):
- Transport, periplasmatic: 435, 0
- Exchange/demand reaction: 226, 112
- Glycerophospholipid metabolism: 206, 68
- Fatty acid synthesis: 131, 11
- Nucleotide interconversion: 84, 68
- Xenobiotics metabolism: 45, 41
- Arginine and proline metabolism: 44, 67
- Cell wall biosynthesis: 38, 40
- Glycolysis/gluconeogenesis: 36, 62
- Vitamin B12 metabolism: 36, 30
- Valine, leucine, and isoleucine metabolism: 35, 40
- Pyruvate metabolism: 33, 64
- Reactions with no subsystem: 32, 23
- Pentose phosphate pathway: 30, 54
- Lipopolysaccharide biosynthesis: 30, 32
- Methionine and cysteine metabolism: 29, 36
- Fructose and mannose metabolism: 29, 59
- Pentose and glucuronate interconversions: 28, 52
- Folate metabolism: 28, 29
- Ubiquinone and other terpenoid-quinone biosynthesis: 24, 18
- Starch and sucrose metabolism: 24, 27
- Citric acid cycle: 23, 39
- Pyrimidine synthesis: 23, 21
- Lysine metabolism: 22, 24
- Fatty acid oxidation: 21, 19
- Flavonoid, isoflavonoid, and polyphenol metabolism: 21, 20
- Tyrosine metabolism: 20, 29
- Aminosugar metabolism: 20, 29
- Glycine, serine, alanine, and threonine metabolism: 20, 35
- NAD metabolism: 20, 30
- Biotin metabolism: 19, 13
- Histidine metabolism: 19, 27
- Terpenoid backbone biosynthesis: 19, 18
- Phenylalanine metabolism: 19, 29
- Peptide metabolism: 18, 9
- Inositol phosphate metabolism: 17, 21
- Purine catabolism: 17, 23
- Miscellaneous: 17, 28
- Propanoate metabolism: 16, 35
- Pyrimidine catabolism: 16, 21
- Tryptophan metabolism: 16, 26
- Vitamin B6 metabolism: 15, 22
- Vitamin B2 metabolism: 15, 18
- Thiamine metabolism: 15, 23
- CoA synthesis: 13, 12
- Glyoxylate and dicarboxylate metabolism: 13, 37
- Glutathione metabolism: 13, 24
- Purine synthesis: 13, 13
- Glutamate metabolism: 12, 19
- Sulfur metabolism: 12, 20
- Alanine and aspartate metabolism: 12, 18
- Drug metabolism: 11, 2
- Sphingolipid metabolism: 10, 7
- Galactose metabolism: 10, 21
- Ascorbate and aldarate metabolism: 9, 16
- Butanoate metabolism: 9, 10
- Aminobenzoate degradation: 9, 11
- Heme synthesis: 9, 11
- Beta-alanine metabolism: 8, 18
- Urea cycle: 8, 20
- N-glycan degradation: 8, 9
- Others: 7, 10
- Plant polysaccharide degradation: 6, 4
- Nucleotide sugar metabolism: 6, 14
- Unassigned: 6, 14
- Methane metabolism: 5, 6
- Cholesterol metabolism: 5, 6
- O-glycan degradation: 5, 4
- Nucleotide salvage pathway: 4, 6
- Phenylpropanoid biosynthesis: 4, 2
- Steroid metabolism: 4, 6
- Squalene and cholesterol synthesis: 4, 7
- Geraniol degradation: 4, 9
- Nitrogen metabolism: 4, 4
- Vitamin A metabolism: 4, 8
- Zeatin biosynthesis: 3, 3
- Fluorobenzoate degradation: 3, 1
- Tetrahydrobiopterin metabolism: 3, 2
- Primary amine metabolism: 3, 3
- Bile acid metabolism: 3, 2
- Fatty acid biosynthesis: 3, 2
- Taurine and hypotaurine metabolism: 3, 7
- Selenoamino acid metabolism: 3, 4
- ROS detoxification: 3, 9
- Toluene degradation: 2, 3
- Atrazine degradation: 2, 2
- Benzoate degradation: 2, 3
- Oxidative phosphorylation: 2, 4
- Biosynthesis of siderophore group nonribosomal peptides: 2, 3
- Nicotine degradation: 2, 3
- tRNA Charging: 2, 3
- Xylene degradation: 2, 2
- Histone phosphorylation: 2, 5
- Limonene and pinene degradation: 2, 3
- Naphthalene degradation: 2, 2
- CoA catabolism: 2, 3
- Carbon fixation pathways in prokaryotes: 1, 4
- alpha-Linolenic acid metabolism: 1, 1
- Glycine, serine and threonine metabolism: 1, 1
- Phosphonate and phosphinate metabolism: 1, 1
- Transport, extracellular: 1, 0
- C5-branched dibasic acid metabolism: 1, 2
- Inorganic ion metabolism: 1, 1
- Arachidonic acid metabolism: 1, 2
- D-Arginine and D-ornithine metabolism: 1, 2
- Oxalate metabolism: 1, 2
- Cyanoamino acid metabolism: 1, 3
- Aminophosphonate metabolism: 1, 2
- Lipoate metabolism: 1, 2
- Phosphatidylinositol phosphate metabolism: 1, 1
- Carbon fixation in photosynthetic organisms: 1, 1
- Isoquinoline alkaloid biosynthesis: 1, 1
- Bile acid synthesis: 1, 5